gluconeogenesis I in an organism or community that the file does not name
Subsystem of GCA_900475675.1 (dienerlab/2026_strain_course), a genome-scale metabolic model of an organism or community that the file does not name. It holds 16 reactions and 8 genes.

- NAD + L-Malate -> CO2 + Pyruvate + NADH in the cytosol. (S)-malate:NAD+ oxidoreductase (decarboxylating) (EC 1.1.1.38), encoded by LS483403_1_1577.
- H+ + Oxaloacetate -> CO2 + Pyruvate in the cytosol. oxaloacetate carboxy-lyase (pyruvate-forming) (EC 1.1.1.38), encoded by LS483403_1_1577.
- 2-Phospho-D-glycerate <-> H2O + Phosphoenolpyruvate in the cytosol. 2-phospho-D-glycerate hydro-lyase (phosphoenolpyruvate-forming) (EC 4.2.1.11), encoded by LS483403_1_1134.
- D-glucose-6-phosphate <-> D-fructose-6-phosphate in the cytosol. D-glucose-6-phosphate aldose-ketose-isomerase (EC 5.3.1.9), encoded by LS483403_1_1627.
- beta-D-Glucose 6-phosphate <-> D-fructose-6-phosphate in the cytosol. beta-D-Glucose 6-phosphate ketol-isomerase (EC 5.3.1.9), encoded by LS483403_1_1627.
- D-fructose-1,6-bisphosphate <-> Glycerone-phosphate + Glyceraldehyde3-phosphate in the cytosol. D-fructose-1,6-bisphosphate D-glyceraldehyde-3-phosphate-lyase (glycerone-phosphate-forming) (EC 4.1.2.13), encoded by LS483403_1_237.
- Glyceraldehyde3-phosphate <-> Glycerone-phosphate in the cytosol. D-glyceraldehyde-3-phosphate aldose-ketose-isomerase (EC 5.3.1.1), encoded by LS483403_1_1197.
- Sedoheptulose 1,7-bisphosphate <-> Glycerone-phosphate + D-Erythrose4-phosphate in the cytosol. Sedoheptulose 1,7-bisphosphate D-glyceraldehyde-3-phosphate-lyase (EC 4.1.2.13), encoded by LS483403_1_237.
- D-fructose-1-phosphate <-> Glycerone-phosphate + D-Glyceraldehyde in the cytosol. D-Fructose 1-phosphate D-glyceraldehyde-3-phosphate-lyase (EC 4.1.2.13), encoded by LS483403_1_237.
- 1,6-di-O-phosphonato-beta-D-fructofuranose <-> Glycerone-phosphate + Glyceraldehyde3-phosphate in the cytosol. beta-D-fructose-1,6-bisphosphate D-glyceraldehyde-3-phosphate-lyase (glycerone-phosphate-forming) (EC 4.1.2.13), encoded by LS483403_1_237.
- Phosphate + NAD + Glyceraldehyde3-phosphate <-> H+ + NADH + 1,3-Bisphospho-D-glycerate in the cytosol. D-Glyceraldehyde-3-phosphate:NAD+ oxidoreductase(phosphorylating) (EC 1.2.1.12), encoded by LS483403_1_1548.
- ATP + 3-Phosphoglycerate <-> ADP + 1,3-Bisphospho-D-glycerate in the cytosol. ATP:3-phospho-D-glycerate 1-phosphotransferase (EC 2.7.2.3), encoded by LS483403_1_1546.
- 2-Phospho-D-glycerate <-> 3-Phosphoglycerate in the cytosol. 2-Phospho-D-glycerate 2,3-phosphomutase (EC 5.4.2.11), encoded by LS483403_1_488.
- D-glucose-6-phosphate <-> beta-D-Glucose 6-phosphate in the cytosol. alpha-D-Glucose 6-phosphate ketol-isomerase (EC 5.3.1.9), encoded by LS483403_1_1627.
- 3-Phospho-D-erythronate <-> H2O + Phosphoenol-4-deoxy-3-tetrulosonate in the cytosol. 3-Phospho-D-erythronate hydro-lyase (EC 4.2.1.11), encoded by LS483403_1_1134.
- 6-O-phosphonato-alpha-D-glucopyranose <-> 6-O-phosphonato-beta-D-fructofuranose in the cytosol. alpha-D-Glucose 6-phosphate ketol-isomerase (EC 5.3.1.9), encoded by LS483403_1_1627.